One subsystem of EMBL GEMs Ruminococcus torques ATCC 27756, a genome-scale metabolic model of Ruminococcus torques ATCC 27756: 3 reactions and 2 genes.
The model file names no subsystems; reactions are grouped by the subsystem or pathway that their identifiers have in BiGG, VMH, KEGG or MetaCyc, so a group may be only a fragment of its pathway.

1. HSDx, EC 1.1.1.3
   L-Homoserine + NAD+ <=> L-Aspartate 4-semialdehyde + H+ + NADH  (cytosol)
   Genes: WP_004846471.1

2. L-allo-Threonine Aldolase, EC 4.1.2.5
   L-Allo-threonine => Acetaldehyde + Glycine  (cytosol)
   Genes: WP_009242213.1

3. Threonine aldolase, EC 4.1.2.5
   L-Threonine => Acetaldehyde + Glycine  (cytosol)
   Genes: WP_009242213.1

Genes: WP_004846471.1, WP_009242213.1

Subsystem: Glycine, serine, alanine, and threonine metabolism